Pathway: Metabolic pathways - Benincasa hispida (wax gourd) (part 13 of 13)
KEGG pathway bhj01100
Organism: Benincasa hispida (wax gourd) (Eukaryotes > Plants > Eudicots > Cucumber family)
Projected from a reference pathway through KEGG orthologs, so not all of it need apply to this organism.

## Further reactions
cis-3-Chloroacrylic acid <=> cis-3-Chloroallyl aldehyde. cis-3-Chloroallyl aldehyde + H2O <=> cis-3-Chloroacrylic acid + 2 H+ (R05238, EC 1.2.1.3). Catalysed by aldehyde dehydrogenase (NAD+): ALDH3F1, 120072304, 120080226, 120086827, 120087223, 120087742.
cis-3-Chloroallyl aldehyde <=> cis-3-Chloro-2-propene-1-ol. cis-3-Chloro-2-propene-1-ol + NAD+ <=> cis-3-Chloroallyl aldehyde + NADH + H+ (R05234, EC 1.1.1.1). Catalysed by alcohol dehydrogenase: 120067982, 120083757; S-(hydroxymethyl)glutathione dehydrogenase / alcohol dehydrogenase: HOT5, 120075432, 120075669, 120075670.
Chloroacetic acid <=> Chloroacetaldehyde. Chloroacetaldehyde + NAD+ + H2O <=> Chloroacetic acid + NADH + H+ (R05286, EC 1.2.1.3). Catalysed by aldehyde dehydrogenase (NAD+): ALDH3F1, 120072304, 120080226, 120086827, 120087223, 120087742.
1-Phosphatidyl-1D-myo-inositol 3,5-bisphosphate <=> 1-Phosphatidyl-1D-myo-inositol 3-phosphate. ATP + 1-Phosphatidyl-1D-myo-inositol 3-phosphate <=> ADP + 1-Phosphatidyl-1D-myo-inositol 3,5-bisphosphate (R05802, EC 2.7.1.150). Catalysed by 1-phosphatidylinositol-3-phosphate 5-kinase: 120069841, FAB1C (120081583), FAB1B (120085536), FAB1D (120086881).
L-Allothreonine <=> Glycine. L-Allothreonine <=> Glycine + Acetaldehyde (R06171, EC 4.1.2.48). Catalysed by threonine aldolase: 120069412, 120069413, 120080521.
Kaempferol <=> Quercetin. Kaempferol + [Reduced NADPH---hemoprotein reductase] + Oxygen <=> Quercetin + [Oxidized NADPH---hemoprotein reductase] + H2O (R06538, EC 1.14.14.82). Catalysed by flavonoid 3'-monooxygenase: TT7.
1-(1-Alkenyl)-sn-glycero-3-phosphoethanolamine <=> O-1-Alk-1-enyl-2-acyl-sn-glycero-3-phosphoethanolamine. O-1-Alk-1-enyl-2-acyl-sn-glycero-3-phosphoethanolamine + H2O <=> 1-(1-Alkenyl)-sn-glycero-3-phosphoethanolamine + Carboxylate (R07379, EC 3.1.1.4). Catalysed by secretory phospholipase A2: 120070849; TAG lipase / steryl ester hydrolase / phospholipase A2 / LPA acyltransferase: SDP1.
Teasterone <=> Cathasterone. Cathasterone + Oxygen + Reduced acceptor <=> Teasterone + H2O + Acceptor (R07431, EC 1.14.-.-). Catalysed by 3-epi-6-deoxocathasterone 23-monooxygenase: ROT3; 3-epi-6-deoxocathasterone 23-monooxygenase: CYP90D1, 120091319.
Cathasterone <=> 6-Oxocampestanol. 6-Oxocampestanol + Oxygen + NADPH <=> Cathasterone + NADP+ + H2O (R07430, EC 1.14.13.-). Catalysed by steroid 22S-hydroxylase: DWF4.
Campestanol <=> 6-Deoxocathasterone. Campestanol + Oxygen + [Reduced NADPH---hemoprotein reductase] <=> 6-Deoxocathasterone + [Oxidized NADPH---hemoprotein reductase] + H2O (R07454, EC 1.14.14.178). Catalysed by steroid 22S-hydroxylase: DWF4; steroid 22S-hydroxylase: 120079590.
Typhasterol <=> Castasterone. Typhasterol + NADPH + H+ + Oxygen <=> Castasterone + NADP+ + H2O (R07470, EC 1.14.-.-). Catalysed by typhasterol/6-deoxotyphasterol 2alpha-hydroxylase: 120068854, 120069982, 120091128.
9-cis-Retinol <=> 9-cis-Retinal. 9-cis-Retinol + NADP+ <=> 9-cis-Retinal + NADPH + H+ (R08383, EC 1.1.1.-). Catalysed by dehydrogenase/reductase SDR family member 4: IBR1; retinol dehydrogenase 12: 120089798.
N-Acetyl-D-galactosamine <=> N-Acetyl-alpha-D-galactosamine 1-phosphate. N-Acetyl-D-galactosamine + ATP <=> N-Acetyl-alpha-D-galactosamine 1-phosphate + ADP (R08967, EC 2.7.1.157). Catalysed by N-acetylgalactosamine kinase: GALK (120088820).
7(1)-Hydroxychlorophyll a <=> Chlorophyll b. 7(1)-Hydroxychlorophyll a + NAD+ <=> Chlorophyll b + NADH + H+ (R09069, EC 1.1.1.294). Catalysed by chlorophyll(ide) b reductase: NYC1, NOL.
Chlorophyll b <=> Chlorophyllide b. Chlorophyllide b + Phytyl diphosphate <=> Chlorophyll b + Diphosphate (R09067, EC 2.5.1.62). Catalysed by chlorophyll/bacteriochlorophyll a synthase: G4.
Chlorophyll b <=> Chlorophyllide b. Chlorophyll b + H2O <=> Chlorophyllide b + Phytol (R09068, EC 3.1.1.14). Catalysed by chlorophyllase: 120077598, CLH2.
7(1)-Hydroxychlorophyll a <=> Chlorophyll b. 7(1)-Hydroxychlorophyll a + NADP+ <=> Chlorophyll b + NADPH + H+ (R09070, EC 1.1.1.294). Catalysed by chlorophyll(ide) b reductase: NYC1, NOL.
7(1)-Hydroxychlorophyll a <=> Chlorophyll a. 7(1)-Hydroxychlorophyll a + 2 Reduced ferredoxin + 2 H+ <=> Chlorophyll a + 2 Oxidized ferredoxin + H2O (R09071, EC 1.17.7.2). Catalysed by 7-hydroxymethyl chlorophyll a reductase: HCAR (120084025).
Links Long-chain acyl-CoA and CoA. Long-chain acyl-CoA + H2O <=> Long-chain fatty acid + CoA (R09450, EC 3.1.2.2). Catalysed by acyl-coenzyme A thioesterase 1/2/4: 120092474.
Leukotriene C4 <=> Leukotriene D4. Leukotriene C4 + H2O <=> Leukotriene D4 + L-Glutamate (R09875, EC 3.4.19.14). Catalysed by gamma-glutamyltranspeptidase / glutathione hydrolase / leukotriene-C4 hydrolase: 120074393, 120074467, GGT4.
Linamarin <=> Acetone cyanohydrin. Linamarin + H2O <=> Acetone cyanohydrin + beta-D-Glucose (R10040, EC 3.2.1.21). Catalysed by beta-glucosidase: 120070691, 120071535, 120071556, 120071571, 120071573, 120071577, 120072106, 120072355, BGLU40, BGLU42, BGLU41, 120090301, 120091465, 120091476, 120091720; beta-glucosidase: 120071138, 120081540, 120081541, 120082769, 120083083, 120087956, 120091518, 120091530, 120091948; beta-glucosidase: 120070362, 120080863, 120083137, 120083881, 120084808, 120086124, 120086125, 120086572, 120091970.
Very-long-chain (3R)-3-hydroxyacyl-CoA <=> Very-long-chain 3-oxoacyl-CoA. Very-long-chain (3R)-3-hydroxyacyl-CoA + NADP+ <=> Very-long-chain 3-oxoacyl-CoA + NADPH + H+ (R10826, EC 1.1.1.330). Catalysed by 17beta-estradiol 17-dehydrogenase / very-long-chain 3-oxoacyl-CoA reductase: KCR1, KCR2.
Very-long-chain (3R)-3-hydroxyacyl-CoA <=> Very-long-chain trans-2,3-dehydroacyl-CoA. Very-long-chain (3R)-3-hydroxyacyl-CoA <=> Very-long-chain trans-2,3-dehydroacyl-CoA + H2O (R10827, EC 4.2.1.134). Catalysed by very-long-chain (3R)-3-hydroxyacyl-CoA dehydratase: 120087868, PAS2 (120090036).
1-Phosphatidyl-1D-myo-inositol 3,5-bisphosphate <=> 1-Phosphatidyl-1D-myo-inositol 5-phosphate. 1-Phosphatidyl-1D-myo-inositol 3,5-bisphosphate + H2O <=> 1-Phosphatidyl-1D-myo-inositol 5-phosphate + Orthophosphate (R10928, EC 3.1.3.95). Catalysed by myotubularin-related protein 1/2: MTM2 (120076414).
(S)-2-Aminobutanoate <=> 2-Oxobutanoate. (S)-2-Aminobutanoate + 2-Oxoglutarate <=> 2-Oxobutanoate + L-Glutamate (R10991, EC 2.6.1.42). Catalysed by branched-chain amino acid aminotransferase: 120073149, 120075071.
(S)-2-Aminobutanoate <=> 2-Oxobutanoate. L-Alanine + 2-Oxobutanoate <=> Pyruvate + (S)-2-Aminobutanoate (R10992, EC 2.6.1.44). Catalysed by alanine-glyoxylate transaminase / (R)-3-amino-2-methylpropionate-pyruvate transaminase: AGT2, 120074711.
(S)-2-Aminobutanoate <=> gamma-L-Glutamyl-L-2-aminobutyrate. ATP + L-Glutamate + (S)-2-Aminobutanoate <=> ADP + Orthophosphate + gamma-L-Glutamyl-L-2-aminobutyrate (R10993, EC 6.3.2.2). Catalysed by glutamate---cysteine ligase: GSH1.
gamma-L-Glutamyl-L-2-aminobutyrate <=> Ophthalmate. ATP + gamma-L-Glutamyl-L-2-aminobutyrate + Glycine <=> ADP + Orthophosphate + Ophthalmate (R10994, EC 6.3.2.3). Catalysed by glutathione synthase: GSH2.
1-Phosphatidyl-1D-myo-inositol 3,5-bisphosphate <=> 1-Phosphatidyl-1D-myo-inositol 3-phosphate. 1-Phosphatidyl-1D-myo-inositol 3,5-bisphosphate + H2O <=> 1-Phosphatidyl-1D-myo-inositol 3-phosphate + Orthophosphate (R12124, EC 3.1.3.-). Catalysed by phosphatidylinositol 3,5-bisphosphate 5-phosphatase: 120068965, ATSAC1 (120075354), 120085725, 120087051.
Polyprenol <=> Dolichol. Dolichol + NADP+ <=> Polyprenol + NADPH + H+ (R12299, EC 1.3.1.94). Catalysed by 3-oxo-5-alpha-steroid 4-dehydrogenase 3 / polyprenol reductase: 120078230.
Dolichol <=> Dolichyl phosphate. CTP + Dolichol <=> CDP + Dolichyl phosphate (R01018, EC 2.7.1.108). Catalysed by dolichol kinase: 120083213.
Dolichal <=> ditrans,polycis-Polyprenal. Dolichal + NADP+ <=> ditrans,polycis-Polyprenal + NADPH + H+ (R13444, EC 1.3.1.94). Catalysed by 3-oxo-5-alpha-steroid 4-dehydrogenase 3 / polyprenol reductase: 120078230.
C22972 <=> C22966 + Hexadecanoic acid. C22972 + H2O <=> C22966 + Hexadecanoic acid (R12687, EC 3.-.-.-). Catalysed by GPI inositol-deacylase: 120084702.
C22966 <=> C22967. C22966 + H2O <=> C22967 + Unsaturated fatty acid (R13395, EC 3.1.1.-). Catalysed by post-GPI attachment to proteins factor 3: 120070361, 120089413.
Daidzin <=> Daidzein. Daidzin + H2O <=> Daidzein + beta-D-Glucose (R13051, EC 3.2.1.21). Catalysed by beta-glucosidase: 120071138, 120081540, 120081541, 120082769, 120083083, 120087956, 120091518, 120091530, 120091948; beta-glucosidase: 120070362, 120080863, 120083137, 120083881, 120084808, 120086124, 120086125, 120086572, 120091970.
Acyl-[acyl-carrier protein] + Malonyl-[acyl-carrier protein] <=> 3-Oxoacyl-[acyl-carrier protein] + CO2 + Acyl-carrier protein (R02768, EC 2.3.1.179). Catalysed by 3-oxoacyl-[acyl-carrier-protein] synthase II: FAB1, KASI, 120088375.

## Other genes on the map
120067218: cytochrome b-c1 complex subunit Rieske-4, mitochondrial-like [K00411; EC 7.1.1.8]
120067321: cytochrome b-c1 complex subunit Rieske-4, mitochondrial-like [K00411; EC 7.1.1.8]
120091551: cytochrome c1-2, heme protein, mitochondrial [K00413]
120070569: cytochrome b-c1 complex subunit 6 [K00416]
120067553: cytochrome b-c1 complex subunit 7-2, mitochondrial-like [K00417]
120069499: LOW QUALITY PROTEIN: cytochrome b-c1 complex subunit 7-2, mitochondrial-like [K00417]
120069860: cytochrome b-c1 complex subunit 7-2, mitochondrial-like [K00417]
120076778: cytochrome b-c1 complex subunit 7-2, mitochondrial-like isoform X1 [K00417]
120083968: cytochrome b-c1 complex subunit 7-2, mitochondrial-like [K00417]
120085706: cytochrome b-c1 complex subunit 7-2, mitochondrial [K00417]
120089013: cytochrome b-c1 complex subunit 7-like [K00417]
120072657: cytochrome b-c1 complex subunit 9-like isoform X1 [K00419]
120072911: cytochrome b-c1 complex subunit 9-like [K00419]
120090119: cytochrome b-c1 complex subunit 9-like isoform X1 [K00419]
120070125: plasma membrane ATPase 4 [K01535; EC 7.1.2.1]
120070568: plasma membrane ATPase 4 [K01535; EC 7.1.2.1]
120070756: ATPase 8, plasma membrane-type [K01535; EC 7.1.2.1]
120071229: plasma membrane ATPase 3 [K01535; EC 7.1.2.1]
120072949: ATPase 9, plasma membrane-type [K01535; EC 7.1.2.1]
120075365: plasma membrane ATPase 4-like [K01535; EC 7.1.2.1]
120079685: ATPase 11, plasma membrane-type-like [K01535; EC 7.1.2.1]
HA11 (120083064): ATPase 11, plasma membrane-type [K01535; EC 7.1.2.1]
120086531: plasma membrane ATPase 4-like [K01535; EC 7.1.2.1]
atpI (65340001): ATP synthase CF0 subunit IV [K02108]
PDE334 (120076860): ATP synthase subunit b', chloroplastic [K02109]
120084683: ATP synthase subunit b, chloroplastic-like [K02109]
atpF (65339999): ATP synthase CF0 subunit I [K02109]
atpH (65340000): ATP synthase CF0 subunit III [K02110]
120074140: LOW QUALITY PROTEIN: ATP synthase subunit alpha, chloroplastic-like [K02111; EC 7.1.2.2, 7.2.2.1]
atpA (65339998): ATP synthase CF1 alpha subunit [K02111; EC 7.1.2.2, 7.2.2.1]
120087209: LOW QUALITY PROTEIN: ATP synthase subunit beta, chloroplastic-like [K02112; EC 7.1.2.2, 7.2.2.1]
120090791: ATP synthase subunit beta, chloroplastic-like [K02112; EC 7.1.2.2, 7.2.2.1]
atpB (65340034): ATP synthase CF1 beta subunit [K02112; EC 7.1.2.2, 7.2.2.1]
120067617: ATP synthase delta chain, chloroplastic-like [K02113]
ATPD (120074961): ATP synthase subunit delta, chloroplastic [K02113]
120077226: ATP synthase epsilon chain, chloroplastic-like [K02114]
atpE (65340033): ATP synthase CF1 epsilon subunit [K02114]
120073300: ATP synthase gamma chain, chloroplastic-like [K02115]
120082849: ATP synthase gamma chain, chloroplastic [K02115]
120091355: ATP synthase gamma chain 1, chloroplastic-like [K02115]
120087709: ATP synthase subunit 9, mitochondrial [K02128]
120075842: ATP synthase subunit alpha, mitochondrial-like [K02132]
120076459: ATP synthase subunit alpha, chloroplastic-like [K02132]
120076885: LOW QUALITY PROTEIN: ATP synthase subunit alpha, mitochondrial-like [K02132]
120067364: ATP synthase subunit beta, mitochondrial-like [K02133; EC 7.1.2.2]
120081727: ATP synthase subunit beta, mitochondrial [K02133; EC 7.1.2.2]
120086055: ATP synthase subunit delta', mitochondrial [K02134]
120085055: ATP synthase subunit epsilon, mitochondrial [K02135]
120085078: ATP synthase subunit epsilon, mitochondrial-like [K02135]
120085164: ATP synthase subunit epsilon, mitochondrial [K02135]
ATP3 (120082535): ATP synthase subunit gamma, mitochondrial [K02136]
120084579: ATP synthase subunit O, mitochondrial-like [K02137]
120089917: ATP synthase subunit O, mitochondrial-like [K02137]
ATPQ (120082142): ATP synthase subunit d, mitochondrial [K02138]
120070653: uncharacterized protein LOC120070653 [K02140]
120079436: uncharacterized protein LOC120079436 [K02140]
120091490: V-type proton ATPase subunit H isoform X1 [K02144]
VHA-A (120086726): V-type proton ATPase catalytic subunit A [K02145; EC 7.1.2.2]
120092164: V-type proton ATPase subunit d2 [K02146]
VAB2 (120078029): V-type proton ATPase subunit B 2 [K02147]
DET3 (120092476): V-type proton ATPase subunit C [K02148]
120078542: V-type proton ATPase subunit D [K02149]
120069691: V-type proton ATPase subunit E-like [K02150]
120071421: V-type proton ATPase subunit F [K02151]
VATG3 (120076716): V-type proton ATPase subunit G3 [K02152]
120090473: V-type proton ATPase subunit G1-like [K02152]
120087125: V-type proton ATPase subunit e1-like [K02153]
120075549: V-type proton ATPase subunit a2-like isoform X1 [K02154]
120077960: V-type proton ATPase subunit a3-like [K02154]
VHA-A1 (120088180): V-type proton ATPase subunit a1 [K02154]
120075971: V-type proton ATPase 16 kDa proteolipid subunit [K02155]
120075973: V-type proton ATPase 16 kDa proteolipid subunit [K02155]
120086948: V-type proton ATPase 16 kDa proteolipid subunit-like [K02155]
120087785: LOW QUALITY PROTEIN: cytochrome c oxidase subunit 1-like [K02256; EC 7.1.1.9]
120083269: cytochrome c oxidase assembly protein COX11, mitochondrial isoform X1 [K02258]
120091365: cytochrome c oxidase copper chaperone 1-like [K02260]
120079271: cytochrome c oxidase subunit 2-like [K02261]
120070295: cytochrome c oxidase subunit 5b-1, mitochondrial-like [K02265]
120084742: cytochrome c oxidase subunit 5b-2, mitochondrial-like [K02265]
120091570: cytochrome c oxidase subunit 6a, mitochondrial [K02266]
120076309: cytochrome c oxidase subunit 6b-1-like [K02267]
120077093: putative cytochrome c oxidase subunit 6b-like [K02267]
120079056: cytochrome c oxidase subunit 6b-2 isoform X1 [K02267]
120084889: LOW QUALITY PROTEIN: cytochrome f-like [K02634]
petA (65340040): cytochrome f [K02634]
120084635: LOW QUALITY PROTEIN: cytochrome b6-like [K02635]
petB (65340059): cytochrome b6 [K02635]
petD (65340060): cytochrome b6/f complex subunit IV [K02637]
120084427: plastocyanin [K02638]
FDC1 (120072597): ferredoxin C 1, chloroplastic [K02639]
120075109: ferredoxin, root R-B2-like [K02639]
FDC2 (120078581): ferredoxin C 2, chloroplastic [K02639]
120081114: ferredoxin-A-like [K02639]
FD3 (120082570): ferredoxin, root R-B2 [K02639]
120091874: ferredoxin-like [K02639]
petG (65340046): cytochrome b6/f complex subunit V [K02640]
120069012: ferredoxin--NADP reductase, leaf isozyme, chloroplastic [K02641; EC 1.18.1.2]
120074398: ferredoxin--NADP reductase, root isozyme, chloroplastic-like [K02641; EC 1.18.1.2]
120068454: photosystem I reaction center subunit II, chloroplastic [K02692]
120079342: photosystem I reaction center subunit IV, chloroplastic-like [K02693]
PSAF (120083472): photosystem I reaction center subunit III, chloroplastic [K02694]
120089367: photosystem I reaction center subunit VI, chloroplastic-like [K02695]
psaI (65340037): photosystem I subunit VIII [K02696]
psaJ (65340049): photosystem I subunit IX [K02697]
PSAK (120074539): photosystem I reaction center subunit psaK, chloroplastic [K02698]
PSAL (120079444): photosystem I reaction center subunit XI, chloroplastic [K02699]
PSAN (120074636): photosystem I reaction center subunit N, chloroplastic isoform X1 [K02701]
psbB (65340055): photosystem II CP47 chlorophyll apoprotein [K02704]
psbC (65340014): photosystem II CP43 chlorophyll apoprotein [K02705]
psbE (65340044): photosystem II cytochrome b559 alpha subunit [K02707]
psbF (65340043): photosystem II cytochrome b559 beta subunit [K02708]
psbH (65340058): photosystem II phosphoprotein [K02709]
psbI (65339994): photosystem II protein I [K02710]
psbJ (65340041): photosystem II protein J [K02711]
psbK (65339993): photosystem II protein K [K02712]
psbL (65340042): photosystem II protein L [K02713]
psbM (65340008): photosystem II protein M [K02714]
120073389: oxygen-evolving enhancer protein 1, chloroplastic [K02716]
PPL1 (120079855): psbP-like protein 1, chloroplastic isoform X1 [K02717]
120085183: oxygen-evolving enhancer protein 2, chloroplastic [K02717]
psbT (65340056): photosystem II protein T [K02718]
120079794: photosystem II reaction center W protein, chloroplastic-like [K02721]
PSBW (120087320): photosystem II reaction center W protein, chloroplastic-like [K02721]
120076341: LOW QUALITY PROTEIN: photosystem II core complex proteins psbY, chloroplastic-like [K02723]
120080782: photosystem II core complex proteins psbY, chloroplastic-like [K02723]
psbZ (65340016): photosystem II protein Z [K02724]
120068722: photosystem II 10 kDa polypeptide, chloroplastic-like [K03541]
120086437: photosystem II 10 kDa polypeptide, chloroplastic-like [K03541]
NPQ4 (120075637): photosystem II 22 kDa protein, chloroplastic [K03542]
120075943: V-type proton ATPase subunit c''1 [K03661]
120086300: V-type proton ATPase subunit c''2 isoform X1 [K03661]
petN (65340007): cytochrome b6/f complex subunit VIII [K03689]
120072702: internal alternative NAD(P)H-ubiquinone oxidoreductase A1, mitochondrial-like [K03885; EC 1.6.5.9]
120078161: external alternative NAD(P)H-ubiquinone oxidoreductase B1, mitochondrial-like [K03885; EC 1.6.5.9]
NDB3 (120082508): external alternative NAD(P)H-ubiquinone oxidoreductase B3, mitochondrial [K03885; EC 1.6.5.9]
120087978: external alternative NAD(P)H-ubiquinone oxidoreductase B2, mitochondrial-like [K03885; EC 1.6.5.9]
120088481: internal alternative NAD(P)H-ubiquinone oxidoreductase A1, mitochondrial-like [K03885; EC 1.6.5.9]
FRO1 (120072982): NADH dehydrogenase [ubiquinone] iron-sulfur protein 4, mitochondrial [K03937]
120075422: NADH dehydrogenase [ubiquinone] iron-sulfur protein 4, mitochondrial-like [K03937]
120091899: NADH dehydrogenase [ubiquinone] iron-sulfur protein 5-B [K03938]
120087677: NADH dehydrogenase [ubiquinone] iron-sulfur protein 6, mitochondrial [K03939]
120072653: NADH dehydrogenase [ubiquinone] 1 alpha subcomplex subunit 1 [K03945]
120092192: NADH dehydrogenase [ubiquinone] 1 alpha subcomplex subunit 2 [K03946]
120067478: probable NADH dehydrogenase [ubiquinone] 1 alpha subcomplex subunit 5, mitochondrial [K03949]
120081402: NADH dehydrogenase [ubiquinone] 1 alpha subcomplex subunit 6 [K03950]
120082475: NADH dehydrogenase [ubiquinone] 1 alpha subcomplex subunit 8-B-like [K03952]
120092722: NADH dehydrogenase [ubiquinone] 1 alpha subcomplex subunit 8-B [K03952]
120092539: NADH dehydrogenase [ubiquinone] 1 alpha subcomplex subunit 9, mitochondrial [K03953]
MTACP2 (120070673): acyl carrier protein 2, mitochondrial [K03955]
MTACP-1 (120071978): acyl carrier protein 1, mitochondrial [K03955]
MTACP3 (120083867): acyl carrier protein 3, mitochondrial [K03955]
120081613: NADH dehydrogenase [ubiquinone] 1 beta subcomplex subunit 7 [K03963]
CIB22 (120089384): NADH dehydrogenase [ubiquinone] 1 beta subcomplex subunit 9 [K03965]
120083125: NADH dehydrogenase [ubiquinone] 1 beta subcomplex subunit 10-B [K03966]
120080576: glycosylphosphatidylinositol anchor attachment 1 protein isoform X1 [K05289]
120070952: putative GPI-anchor transamidase [K05290]
120086030: GPI transamidase component PIG-S [K05291]
120085716: GPI transamidase component PIG-T [K05292]
120068149: phosphatidylinositol glycan anchor biosynthesis class U protein-like [K05293]
120082045: cytochrome c [K08738]
PNSL2 (120072354): photosynthetic NDH subunit of lumenal location 2, chloroplastic [K08901]
120083259: oxygen-evolving enhancer protein 3, chloroplastic-like [K08901]
PNSL3 (120086890): photosynthetic NDH subunit of lumenal location 3, chloroplastic [K08901]
PSB27 (120077527): photosystem II repair protein PSB27-H1, chloroplastic [K08902]
PSB28 (120067660): photosystem II reaction center Psb28 protein [K08903]
PSAG (120089719): photosystem I reaction center subunit V, chloroplastic [K08905]
CYTC6A (120069959): cytochrome c6, chloroplastic [K08906]
LHCA1 (120080599): chlorophyll a-b binding protein 6A, chloroplastic [K08907]
LHCA6 (120070873): photosystem I chlorophyll a/b-binding protein 6, chloroplastic [K08908]
LHCA2 (120081823): chlorophyll a-b binding protein 7, chloroplastic [K08908]
LHCA3 (120071564): photosystem I chlorophyll a/b-binding protein 3-1, chloroplastic [K08909]
LHCA4 (120072226): chlorophyll a-b binding protein P4, chloroplastic [K08910]
120083231: chlorophyll a-b binding protein P4, chloroplastic-like [K08910]
LHCA5 (120076458): photosystem I chlorophyll a/b-binding protein 5, chloroplastic [K08911]
120069867: chlorophyll a-b binding protein of LHCII type 1-like [K08912]
120069868: chlorophyll a-b binding protein of LHCII type 1-like [K08912]
120073340: chlorophyll a-b binding protein of LHCII type 1-like [K08912]
120073341: chlorophyll a-b binding protein of LHCII type 1-like [K08912]
120088646: chlorophyll a-b binding protein of LHCII type 1 [K08912]
120090198: chlorophyll a-b binding protein of LHCII type 1-like [K08912]
120077838: chlorophyll a-b binding protein 151, chloroplastic [K08913]
LHCB3 (120091904): chlorophyll a-b binding protein 3, chloroplastic [K08914]
120073922: chlorophyll a-b binding protein CP29.1, chloroplastic-like [K08915]
120090447: chlorophyll a-b binding protein CP29.1, chloroplastic-like [K08915]
LHCB5 (120079699): chlorophyll a-b binding protein CP26, chloroplastic [K08916]
LHCB6 (120075628): chlorophyll a-b binding protein CP24 10A, chloroplastic [K08917]
120088910: LOW QUALITY PROTEIN: bifunctional fatty acid conjugase/Delta(12)-oleate desaturase-like [K10256; EC 1.14.19.6, 1.14.19.22]
FAD2 (120090365): delta(12)-fatty-acid desaturase FAD2 [K10256; EC 1.14.19.6, 1.14.19.22]
120068129: probable NADH dehydrogenase [ubiquinone] 1 alpha subcomplex subunit 12 [K11352]
MEE4 (120068587): NADH dehydrogenase [ubiquinone] 1 alpha subcomplex subunit 13-B [K11353]
120086086: chlorophyll a-b binding protein 7, chloroplastic isoform X1 [K14172]
PSAO (120083812): photosystem I subunit O [K14332]
FUT13 (120075937): alpha-(1,4)-fucosyltransferase [K14412; EC 2.4.1.65]
GALT1 (120081219): beta-1,3-galactosyltransferase GALT1 [K14413; EC 2.4.1.-]
PCME (120068016): isoprenylcysteine alpha-carbonyl methylesterase ICME [K15889; EC 3.1.1.-]
120069611: probable isoprenylcysteine alpha-carbonyl methylesterase ICMEL2 isoform X1 [K15889; EC 3.1.1.-]
120080830: LOW QUALITY PROTEIN: isoprenylcysteine alpha-carbonyl methylesterase ICME [K15889; EC 3.1.1.-]
120071148: membrane-bound O-acyltransferase gup1 isoform X1 [K25162]

## Modules complete in this genome
Lysine biosynthesis, DAP aminotransferase pathway, aspartate => lysine (M00527)
Tocopherol/tocotorienol biosynthesis, homogentisate + phytyl/geranylgeranyl-PP => tocopherol/tocotorienol (M00112)
Jasmonic acid biosynthesis (M00113)
Valine/isoleucine biosynthesis, pyruvate => valine / 2-oxobutanoate => isoleucine (M00019)
Serine biosynthesis, glycerate-3P => serine (M00020)
Cysteine biosynthesis, serine => cysteine (M00021)
Shikimate pathway, phosphoenolpyruvate + erythrose-4P => chorismate (M00022)
Tryptophan biosynthesis, chorismate => tryptophan (M00023)
GABA (gamma-Aminobutyrate) shunt (M00027)
Riboflavin biosynthesis, plants and bacteria, GTP => riboflavin/FMN/FAD (M00125)
Tetrahydrofolate biosynthesis, GTP => THF (M00126)
Ethylene biosynthesis, methionine => ethylene (M00368)
C10-C20 isoprenoid biosynthesis, bacteria (M00364)
C10-C20 isoprenoid biosynthesis, plants (M00366)
Histidine biosynthesis, PRPP => histidine (M00026)
Ornithine biosynthesis, glutamate => ornithine (M00028)
Pyrimidine degradation, uracil => beta-alanine, thymine => 3-aminoisobutanoate (M00046)
De novo purine biosynthesis, PRPP + glutamine => IMP (M00048)
Adenine ribonucleotide biosynthesis, IMP => ADP,ATP (M00049)
Guanine ribonucleotide biosynthesis, IMP => GDP,GTP (M00050)
Pyrimidine ribonucleotide biosynthesis, UMP => UDP/UTP,CDP/CTP (M00052)
Inositol phosphate metabolism, Ins(1,3,4)P3 => phytate (M00132)
Polyamine biosynthesis, arginine => ornithine => putrescine (M00134)
Deoxyribonucleotide biosynthesis, ADP/GDP/CDP/UDP => dATP/dGTP/dCTP/dUTP (M00053)
Methionine salvage pathway (M00034)
Leucine degradation, leucine => acetoacetate + acetyl-CoA (M00036)
Tyrosine biosynthesis, chorismate => arogenate => tyrosine (M00040)
beta-Oxidation, acyl-CoA synthesis (M00086)
Flavanone biosynthesis, phenylalanine => naringenin (M00137)
Monolignol biosynthesis, phenylalanine/tyrosine => monolignol (M00039)
Tyrosine degradation, tyrosine => homogentisate (M00044)
Castasterone biosynthesis, plants, campesterol => castasterone (M00371)
NAD(P)H:quinone oxidoreductase, chloroplasts and cyanobacteria (M00145)
Citrate cycle, first carbon oxidation, oxaloacetate => 2-oxoglutarate (M00010)
Glyoxylate cycle (M00012)
Glycolysis, core module involving three-carbon compounds (M00002)
Gluconeogenesis, oxaloacetate => fructose-6P (M00003)
Pentose phosphate pathway (Pentose phosphate cycle) (M00004)
PRPP biosynthesis, ribose-5P => PRPP (M00005)
Pentose phosphate pathway, oxidative phase, glucose-6P => ribulose-5P (M00006)
Glycolysis (Embden-Meyerhof pathway), glucose => pyruvate (M00001)
Abscisic acid biosynthesis, plants, 9'-cis-neoxanthin/9-cis-violaxanthin => abscisic acid (M00372)
Ascorbate biosynthesis, plants, fructose-6P => ascorbate (M00114)
NAD biosynthesis, aspartate => quinolinate => NAD (M00115)
Glutathione biosynthesis, glutamate => glutathione (M00118)
Fatty acid elongation in endoplasmic reticulum (M00415)
Pentose phosphate pathway, non-oxidative phase, fructose-6P => ribose-5P (M00007)
Proline biosynthesis, glutamate => proline (M00015)
Methionine biosynthesis, aspartate => homoserine => methionine (M00017)
Threonine biosynthesis, aspartate => homoserine => threonine (M00018)
Coenzyme A biosynthesis, pantothenate => CoA (M00120)
Heme biosynthesis, plants and bacteria, glutamate => heme (M00121)
Biotin biosynthesis, pimeloyl-ACP/CoA => biotin (M00123)
C5 isoprenoid biosynthesis, mevalonate pathway (M00095)
C5 isoprenoid biosynthesis, non-mevalonate pathway (M00096)
Lycopene biosynthesis, geranylgeranyl-PP => lycopene (M00097)
Acylglycerol degradation (M00098)
Sphingosine biosynthesis (M00099)
Sphingosine degradation (M00100)
C4-dicarboxylic acid cycle, phosphoenolpyruvate carboxykinase type (M00170)
C4-dicarboxylic acid cycle, NAD - malic enzyme type (M00171)
C4-dicarboxylic acid cycle, NADP - malic enzyme type (M00172)
UDP-Glc biosynthesis, Glc => UDP-Glc (M00549)
Betaine biosynthesis, choline => betaine (M00555)
Glycine cleavage system (M00621)
Assimilatory nitrate reduction, nitrate => ammonia (M00531)
Photorespiration (M00532)
N-glycosylation by oligosaccharyltransferase (M00072)
N-glycan precursor trimming (M00073)
Isoleucine biosynthesis, threonine => 2-oxobutanoate => isoleucine (M00570)
F-type ATPase, prokaryotes and chloroplasts (M00157)
Leucine biosynthesis, 2-oxoisovalerate => 2-oxoisocaproate (M00432)
Pectin degradation (M00081)
Fatty acid biosynthesis, initiation (M00082)
Fatty acid biosynthesis, elongation (M00083)
Photosystem II (M00161)
CAM (Crassulacean acid metabolism), dark (M00168)
Pyruvate oxidation, pyruvate => acetyl-CoA (M00307)
beta-Oxidation (M00087)
Triacylglycerol biosynthesis (M00089)
Phosphatidylethanolamine (PE) biosynthesis, ethanolamine => PE (M00092)
Ceramide biosynthesis (M00094)
Photosystem I (M00163)
Reductive pentose phosphate cycle (Calvin cycle) (M00165)
CAM (Crassulacean acid metabolism), light (M00169)
Arginine biosynthesis, ornithine => arginine (M00844)
Glycogen biosynthesis, glucose-1P => glycogen/starch (M00854)
Lipoic acid biosynthesis, eukaryotes, octanoyl-ACP => dihydrolipoyl-H (M00882)
Molybdenum cofactor biosynthesis, GTP => molybdenum cofactor (M00880)
UDP-GlcNAc biosynthesis, eukaryotes, Fru-6P => UDP-GlcNAc (M00892)
Phenylalanine biosynthesis, chorismate => arogenate => phenylalanine (M00910)
Pyrimidine deoxyribonucleotide biosynthesis, UDP => dTTP (M00938)
Gibberellin A12 biosynthesis, plants, GAPP => GA12 (M00927)
Proline degradation, proline => glutamate (M00970)
Proline metabolism (M00972)
Phytosterol biosynthesis, squalene 2,3-epoxide => campesterol/sitosterol (M00917)
Phylloquinone biosynthesis, chorismate (+ phytyl-PP) => phylloquinol (M00932)
Plastoquinone biosynthesis, homogentisate + solanesyl-PP => plastoquinol (M00933)
Pyridoxal phosphate biosynthesis, R5P + glyceraldehyde-3P + glutamine => pyridoxal-P (M00916)
Thiamine biosynthesis, plants, AIR (+ NAD+) => TMP/thiamine/TPP (M00897)
Thiamine salvage pathway, HMP/HET => TMP (M00899)
Gibberellin A4/A1 biosynthesis, plants, GA12/GA53 => GA4/GA1 (M00928)
UDP-L-Ara biosynthesis, L-Ala => UDP-L-Ala (M00998)
GDP-L-Fuc biosynthesis, GDP-Man => GDP-L-Fuc (M01016)
UDP-Xyl/L-Ara biosynthesis, UDP-Glc => UDP-Xyl => UDP-L-Ala (M00997)
Lutein biosynthesis, plants, lycopene => lutein (M01040)
UDP-GlcA/GalA biosynthesis, UDP-Glc => UDP-GlcA => UDP-GalA (M00999)
Sulfoquinovosyldiacylglycerol (SQDG) biosynthesis, glucose-1P => SQDG (M01048)
UDP-L-Rha biosynthesis, UDP-Glc => UDP-L-Rha (M01021)
UDP-GlcA biosynthesis, myo-inositol => GlcA => UDP-GlcA (M00994)
Xanthophyll cycle (M01046)
UDP-GlcNAc biosynthesis, GlcNAc => UDP-GlcNAc (M01003)
GDP-Man biosynthesis, Man => GDP-Man (M01015)
Assimilatory sulfate reduction, plants, sulfate => H2S (M00987)
Zeaxanthin biosynthesis, lycopene => beta-carotene => zeaxanthin (M01045)
GDP-L-Fuc biosynthesis, L-Fuc => GDP-L-Fuc (M01001)
GDP-Man biosynthesis, Fru-6P => GDP-Man (M01000)

## Related pathways
Glycolysis / Gluconeogenesis; Citrate cycle (TCA cycle); Pentose phosphate pathway; Pentose and glucuronate interconversions; Fructose and mannose metabolism; Galactose metabolism; Ascorbate and aldarate metabolism; Fatty acid biosynthesis; Fatty acid elongation; Fatty acid degradation; Cutin, suberine and wax biosynthesis; Steroid biosynthesis; Ubiquinone and other terpenoid-quinone biosynthesis; Oxidative phosphorylation; Photosynthesis; Photosynthesis - antenna proteins; Arginine biosynthesis; Purine metabolism; Caffeine metabolism; Pyrimidine metabolism; Alanine, aspartate and glutamate metabolism; Glycine, serine and threonine metabolism; Monobactam biosynthesis; Cysteine and methionine metabolism; Valine, leucine and isoleucine degradation; Valine, leucine and isoleucine biosynthesis; Lysine biosynthesis; Lysine degradation; Arginine and proline metabolism; Histidine metabolism; Tyrosine metabolism; Phenylalanine metabolism; Tryptophan metabolism; Phenylalanine, tyrosine and tryptophan biosynthesis; beta-Alanine metabolism; Taurine and hypotaurine metabolism; Phosphonate and phosphinate metabolism; Selenocompound metabolism; Cyanoamino acid metabolism; D-Amino acid metabolism; Glutathione metabolism; Starch and sucrose metabolism; N-Glycan biosynthesis; Other glycan degradation; Various types of N-glycan biosynthesis; Other types of O-glycan biosynthesis; Amino sugar and nucleotide sugar metabolism; Glycosaminoglycan degradation; Exopolysaccharide biosynthesis; Glycerolipid metabolism; Inositol phosphate metabolism; Glycosylphosphatidylinositol (GPI)-anchor biosynthesis; Glycerophospholipid metabolism; Ether lipid metabolism; Arachidonic acid metabolism; Linoleic acid metabolism; alpha-Linolenic acid metabolism; Sphingolipid metabolism; Glycosphingolipid biosynthesis - lacto and neolacto series; Glycosphingolipid biosynthesis - globo and isoglobo series; Glycosphingolipid biosynthesis - ganglio series; Pyruvate metabolism; Glyoxylate and dicarboxylate metabolism; Propanoate metabolism; Butanoate metabolism; C5-Branched dibasic acid metabolism; One carbon pool by folate; Carbon fixation by Calvin cycle; Thiamine metabolism; Riboflavin metabolism; Vitamin B6 metabolism; Nicotinate and nicotinamide metabolism; Pantothenate and CoA biosynthesis; Biotin metabolism; Lipoic acid metabolism; Folate biosynthesis; Porphyrin metabolism; Terpenoid backbone biosynthesis; Monoterpenoid biosynthesis; Diterpenoid biosynthesis; Brassinosteroid biosynthesis; Carotenoid biosynthesis; Zeatin biosynthesis; Sesquiterpenoid and triterpenoid biosynthesis; Nitrogen metabolism; Sulfur metabolism; Phenylpropanoid biosynthesis; Flavonoid biosynthesis; Isoflavonoid biosynthesis; Flavone and flavonol biosynthesis; Isoquinoline alkaloid biosynthesis; Tropane, piperidine and pyridine alkaloid biosynthesis; Betalain biosynthesis; Glucosinolate biosynthesis; Biosynthesis of various alkaloids; Biosynthesis of various plant secondary metabolites; Biosynthesis of unsaturated fatty acids
